One subsystem of SRR9219960.asm1 (Gibbons-Lab/2021_microbiome_course_data), a genome-scale metabolic model of an organism or community that the file does not name: 12 reactions and 11 genes.
The model file names no subsystems; reactions are grouped by the subsystem or pathway that their identifiers have in BiGG, VMH, KEGG or MetaCyc, so a group may be only a fragment of its pathway.

- 2-Amino-4-hydroxy-6-(erythro-1,2,3-trihydroxypropyl)dihydropteridine triphosphate + 3 H2O -> Dihydroneopterin + 2 H+ + 3 Phosphate in the cytosol. Alkaline phosphatase  Dihydroneopterin (EC 3.1.3.1), encoded by k141_190_48.
- Folate + Nicotinamide adenine dinucleotide phosphate - reduced + H+ -> 7,8-Dihydrofolate + Nicotinamide adenine dinucleotide phosphate in the cytosol. Folate reductase (EC 1.5.1.3), encoded by k141_109_10 or k141_19_63.
- ATP + Formate + 5,6,7,8-Tetrahydrofolate -> 10-Formyltetrahydrofolate + ADP + Phosphate in the cytosol. Formate-tetrahydrofolate ligase (EC 6.3.4.3), encoded by k141_123_33 or k141_89_26.
- H2O + 5,10-Methenyltetrahydrofolate <-> 10-Formyltetrahydrofolate + H+ in the cytosol. Methenyltetrahydrofolate cyclohydrolase (EC 1.5.1.15, 3.5.4.9), encoded by k141_123_33 or k141_89_26.
- Glycolaldehyde + H2O + Nicotinamide adenine dinucleotide -> Glycolate + 2 H+ + Nicotinamide adenine dinucleotide - reduced in the cytosol. Glycolaldehyde dehydrogenase (EC 1.2.1.21), encoded by k141_185_20.
- Glycine + Nicotinamide adenine dinucleotide + 5,6,7,8-Tetrahydrofolate -> CO2 + 5,10-Methylenetetrahydrofolate + Nicotinamide adenine dinucleotide - reduced + Ammonium in the cytosol. Glycine Cleavage System (EC 1.4.4.2, 1.8.1.4, 2.1.2.10), encoded by k141_178_53 or (k141_178_53 and k141_18_58).
- 5,10-Methylenetetrahydrofolate + Nicotinamide adenine dinucleotide phosphate <-> 5,10-Methenyltetrahydrofolate + Nicotinamide adenine dinucleotide phosphate - reduced in the cytosol. Methylenetetrahydrofolate dehydrogenase (NADP) (EC 1.5.1.5), encoded by k141_123_33 or k141_89_26.
- H2O + 5,10-Methenyltetrahydrofolate -> 10-Formyltetrahydrofolate + H+ in the cytosol. Methenyltetrahydrofolate cyclohydrolase (EC 1.5.1.15, 3.5.4.9), encoded by k141_123_33.
- H2O + 5,10-Methenyltetrahydrofolate -> 5-Formyltetrahydrofolate + H+ in the cytosol. Tetrahydrofolate aminomethyltransferase (EC 2.1.2.10), encoded by k141_18_43.
- 5-Formyltetrahydrofolate + H+ -> H2O + 5,10-Methenyltetrahydrofolate in the cytosol. Aminomethyltransferase (EC 2.1.2.10), encoded by k141_109_5.
- 5-Formyltetrahydrofolate + ATP -> ADP + 5,10-Methenyltetrahydrofolate + Phosphate in the cytosol. 5 formethyltetrahydrofolate cyclo ligase (EC 6.3.3.2), encoded by k141_109_5.
- 5,10-Methylenetetrahydrofolate + Nicotinamide adenine dinucleotide -> 5,10-Methenyltetrahydrofolate + Nicotinamide adenine dinucleotide - reduced in the cytosol. Methylenetetrahydrofolate dehydrogenase  NAD (EC 1.5.1.15), encoded by k141_123_33 or k141_34_17.

Subsystem: Folate Metabolism